AGORA2 Streptococcus mutans S1B: Miscellaneous
Organism: Streptococcus mutans S1B
6 reactions and 10 genes.

reaction | equation | compartment | EC | gene rule | PMID
D-Glyceraldehyde 3-phosphate phosphatase | L-arginine + Glyceraldehyde 3-phosphate <=> H+ + L-N2-(2-Carboxyethyl)arginine + phosphate | cytosol | - | WP_002264851.1 or SMU102_RS03665 or SMU102_RS03875 or murA | -
Carboxylic Acid Dissociation | CO2 + H2O <=> H+ + Bicarbonate | cytosol | 4.2.1.1 | I6L88_RS01765 or WP_002265008.1 or SMU102_RS02790 or SMU102_RS02485 | -
alcohol:NAD+ oxidoreductase | 2-Hydroxymethylnaphthalene + NAD+ <=> 2-Naphthaldehyde + H+ + NADH | cytosol | - | SMU102_RS04250 or SMU102_RS07880 | -
alcohol:NAD+ oxidoreductase | 1-Hydroxymethylnaphthalene + NAD+ <=> 1-Naphthaldehyde + H+ + NADH | cytosol | - | SMU102_RS07880 or SMU102_RS04250 | -
primary_alcohol:NAD+ oxidoreductase | Primary alcohol + NAD+ <=> Aldehyde + H+ + NADH | cytosol | - | SMU102_RS07880 or SMU102_RS04250 | -
Secondary_alcohol:NAD+ oxidoreductase | Secondary alcohol + NAD+ <=> H+ + Ketone + NADH | cytosol | - | SMU102_RS04250 or SMU102_RS07880 | -